One subsystem of Photorhabdus luminescens subsp. laumondii TTO1 SEED model (ModelSEED/ProjectNotebooks), a genome-scale metabolic model of Photorhabdus laumondii subsp. laumondii TTO1: 7 reactions and 13 genes.

1. Phosphoenolpyruvate:D-erythrose-4-phosphate, EC 2.5.1.54
   H2O + Phosphoenolpyruvate + D-Erythrose4-phosphate -> Phosphate + H+ + DAHP  (cytosol)
   Genes: (peg.1197 and peg.1198 and peg.1200) or (peg.1390) or (peg.2489)

2. 2-Dehydro-3-deoxy-D-arabino-heptonate 7-phosphate phosphate-lyase, EC 4.2.3.4
   DAHP -> Phosphate + H+ + 5-Dehydroquinate  (cytosol)
   Genes: peg.83

3. 3-Dehydroquinate hydro-lyase, EC 4.2.1.10
   5-Dehydroquinate -> H2O + 3-Dehydroshikimate  (cytosol)
   Genes: peg.3888

4. Shikimate:NADP+ 5-oxidoreductase, EC 1.1.1.25
   NADP + Shikimate <-> NADPH + H+ + 3-Dehydroshikimate  (cytosol)
   Genes: peg.4476

5. ATP:shikimate 3-phosphotransferase, EC 2.7.1.71
   ATP + Shikimate <-> ADP + 3-phosphoshikimate  (cytosol)
   Genes: peg.84

6. Phosphoenolpyruvate:3-phosphoshikimate, EC 2.5.1.19
   Phosphoenolpyruvate + 3-phosphoshikimate <-> Phosphate + H+ + 5-O--1-Carboxyvinyl-3-phosphoshikimate  (cytosol)
   Genes: (peg.1533) or (peg.2626 and peg.2627)

7. 5-O-(1-Carboxyvinyl)-3-phosphoshikimate phosphate-lyase, EC 4.2.3.5
   5-O--1-Carboxyvinyl-3-phosphoshikimate -> Phosphate + H+ + Chorismate  (cytosol)
   Genes: peg.3042

Genes: peg.1533, peg.2626, peg.2627, peg.83, peg.1197, peg.1198, peg.1200, peg.1390, peg.2489, peg.84, peg.4476, peg.3888, peg.3042

Subsystem: Common Pathway For Synthesis of Aromatic Compounds (DAHP synthase to chorismate)